bin_196 (David-Lee86/min-com-choc): L-citrulline degradation
Organism: an organism or community that the file does not name
3 reactions and 2 genes.

reaction | equation | compartment | EC | gene rule | PMID
RXN-14196: ATP:carbamate phosphotransferase | carbamate + ATP <=> carbamoyl phosphate + ADP | cytosol | - | - | -
ORNCARBAMTRANSFER-RXN: Carbamoyl-phosphate:L-ornithine carbamoyltransferase | L-ornithine + carbamoyl phosphate <=> H+ + L-citrulline + phosphate | cytosol | - | (bin_196_contig94_2585_3073_+) or (bin_196_contig94_3077_3709_+) | -
RXN0-5222: cyanase | carbamate + 2 H+ => CO2 + ammonium | cytosol | - | - | -